D2M19 (sirno/niche_expansion_data): Cell Envelope Biosynthesis
Organism: an organism or community that the file does not name
125 reactions and 47 genes.
The model file names no subsystems; reactions are grouped by the subsystem or pathway that their identifiers have in BiGG, VMH, KEGG or MetaCyc, so a group may be only a fragment of its pathway.

reaction | equation | compartment | EC | gene rule | PMID
3OAR40: 3-oxoacyl-[acyl-carrier-protein] reductase (n-C4:0) | Acetoacetyl-ACP + H+ + NADPH <-> (3R)-3-Hydroxyacyl-[acyl-carrier protein] + NADP+ | cytosol | 1.1.1.100 | SEED_fig_6666666_289150_peg_1899 or SEED_fig_6666666_289150_peg_1916 or SEED_fig_6666666_289150_peg_2236 | -
3HAD40: 3-hydroxyacyl-[acyl-carrier-protein] dehydratase (n-C4:0) | (3R)-3-Hydroxyacyl-[acyl-carrier protein] -> But-2-enoyl-[acyl-carrier protein] + H2O | cytosol | 4.2.1.58 | SEED_fig_6666666_289150_peg_2616 or SEED_fig_6666666_289150_peg_3706 | -
EAR40x: Enoyl-[acyl-carrier-protein] reductase (NADH) (n-C4:0) | But-2-enoyl-[acyl-carrier protein] + H+ + NADH -> Butyryl-ACP (n-C4:0ACP) + NAD+ | cytosol | 2.3.1.- | SEED_fig_6666666_289150_peg_1570 or SEED_fig_6666666_289150_peg_3587 | -
3OAS60: 3-oxoacyl-[acyl-carrier-protein] synthase (n-C6:0) | Butyryl-ACP (n-C4:0ACP) + H+ + Malonyl-[acyl-carrier protein] -> 3-Oxohexanoyl-[acyl-carrier protein] + Acyl carrier protein + CO2 | cytosol | 2.3.1.86 | SEED_fig_6666666_289150_peg_1618 or SEED_fig_6666666_289150_peg_1914 or SEED_fig_6666666_289150_peg_3707 | -
3OAR60: 3-oxoacyl-[acyl-carrier-protein] reductase (n-C6:0) | 3-Oxohexanoyl-[acyl-carrier protein] + H+ + NADPH <-> (R)-3-Hydroxyhexanoyl-[acyl-carrier protein] + NADP+ | cytosol | 2.3.1.86 | SEED_fig_6666666_289150_peg_1899 or SEED_fig_6666666_289150_peg_1916 or SEED_fig_6666666_289150_peg_2236 | -
3HAD60: 3-hydroxyacyl-[acyl-carrier-protein] dehydratase (n-C6:0) | (R)-3-Hydroxyhexanoyl-[acyl-carrier protein] -> H2O + Trans-Hex-2-enoyl-[acyl-carrier protein] | cytosol | 4.2.1.59 | SEED_fig_6666666_289150_peg_2616 or SEED_fig_6666666_289150_peg_3706 | -
EAR60x: Enoyl-[acyl-carrier-protein] reductase (NADH) (n-C6:0) | H+ + NADH + Trans-Hex-2-enoyl-[acyl-carrier protein] -> Hexanoyl-ACP (n-C6:0ACP) + NAD+ | cytosol | 2.3.1.- | SEED_fig_6666666_289150_peg_1570 or SEED_fig_6666666_289150_peg_3587 | -
3OAS80: 3-oxoacyl-[acyl-carrier-protein] synthase (n-C8:0) | H+ + Hexanoyl-ACP (n-C6:0ACP) + Malonyl-[acyl-carrier protein] -> 3-Oxooctanoyl-[acyl-carrier protein] + Acyl carrier protein + CO2 | cytosol | 2.3.1.86 | SEED_fig_6666666_289150_peg_1618 or SEED_fig_6666666_289150_peg_1914 or SEED_fig_6666666_289150_peg_3707 | -
3OAR80: 3-oxoacyl-[acyl-carrier-protein] reductase (n-C8:0) | 3-Oxooctanoyl-[acyl-carrier protein] + H+ + NADPH <-> (R)-3-Hydroxyoctanoyl-[acyl-carrier protein] + NADP+ | cytosol | 2.3.1.86 | SEED_fig_6666666_289150_peg_1899 or SEED_fig_6666666_289150_peg_1916 or SEED_fig_6666666_289150_peg_2236 | -
3HAD80: 3-hydroxyacyl-[acyl-carrier-protein] dehydratase (n-C8:0) | (R)-3-Hydroxyoctanoyl-[acyl-carrier protein] -> H2O + Trans-Oct-2-enoyl-[acyl-carrier protein] | cytosol | 4.2.1.59 | SEED_fig_6666666_289150_peg_2616 or SEED_fig_6666666_289150_peg_3706 | -
EAR80x: Enoyl-[acyl-carrier-protein] reductase (NADH) (n-C8:0) | H+ + NADH + Trans-Oct-2-enoyl-[acyl-carrier protein] -> NAD+ + Octanoyl-ACP (n-C8:0ACP) | cytosol | 2.3.1.- | SEED_fig_6666666_289150_peg_1570 or SEED_fig_6666666_289150_peg_3587 | -
3OAS100: 3-oxoacyl-[acyl-carrier-protein] synthase (n-C10:0) | H+ + Malonyl-[acyl-carrier protein] + Octanoyl-ACP (n-C8:0ACP) -> 3-Oxodecanoyl-[acyl-carrier protein] + Acyl carrier protein + CO2 | cytosol | 2.3.1.86 | SEED_fig_6666666_289150_peg_1618 or SEED_fig_6666666_289150_peg_1914 or SEED_fig_6666666_289150_peg_3707 | -
3OAR100: 3-oxoacyl-[acyl-carrier-protein] reductase (n-C10:0) | 3-Oxodecanoyl-[acyl-carrier protein] + H+ + NADPH <-> (R)-3-Hydroxydecanoyl-[acyl-carrier protein] + NADP+ | cytosol | 2.3.1.86 | SEED_fig_6666666_289150_peg_1899 or SEED_fig_6666666_289150_peg_1916 or SEED_fig_6666666_289150_peg_2236 | -
3HAD100: 3-hydroxyacyl-[acyl-carrier-protein] dehydratase (n-C10:0) | (R)-3-Hydroxydecanoyl-[acyl-carrier protein] -> H2O + Trans-Dec-2-enoyl-[acyl-carrier protein] | cytosol | 4.2.1.59 | SEED_fig_6666666_289150_peg_2616 or SEED_fig_6666666_289150_peg_3706 | -
EAR100x: Enoyl-[acyl-carrier-protein] reductase (NADH) (n-C10:0) | H+ + NADH + Trans-Dec-2-enoyl-[acyl-carrier protein] -> Decanoyl-ACP (n-C10:0ACP) + NAD+ | cytosol | 2.3.1.- | SEED_fig_6666666_289150_peg_1570 or SEED_fig_6666666_289150_peg_3587 | -
3OAS120: 3-oxoacyl-[acyl-carrier-protein] synthase (n-C12:0) | Decanoyl-ACP (n-C10:0ACP) + H+ + Malonyl-[acyl-carrier protein] -> 3-Oxododecanoyl-[acyl-carrier protein] + Acyl carrier protein + CO2 | cytosol | 2.3.1.86 | SEED_fig_6666666_289150_peg_1618 or SEED_fig_6666666_289150_peg_1914 or SEED_fig_6666666_289150_peg_3707 | -
3OAR120: 3-oxoacyl-[acyl-carrier-protein] reductase (n-C12:0) | 3-Oxododecanoyl-[acyl-carrier protein] + H+ + NADPH <-> (R)-3-Hydroxydodecanoyl-[acyl-carrier protein] + NADP+ | cytosol | 2.3.1.86 | SEED_fig_6666666_289150_peg_1899 or SEED_fig_6666666_289150_peg_1916 or SEED_fig_6666666_289150_peg_2236 | -
3HAD120: 3-hydroxyacyl-[acyl-carrier-protein] dehydratase (n-C12:0) | (R)-3-Hydroxydodecanoyl-[acyl-carrier protein] -> H2O + Trans-Dodec-2-enoyl-[acyl-carrier protein] | cytosol | 4.2.1.59 | SEED_fig_6666666_289150_peg_2616 or SEED_fig_6666666_289150_peg_3706 | -
EAR120x: Enoyl-[acyl-carrier-protein] reductase (NADH) (n-C12:0) | H+ + NADH + Trans-Dodec-2-enoyl-[acyl-carrier protein] -> Dodecanoyl-ACP (n-C12:0ACP) + NAD+ | cytosol | 2.3.1.- | SEED_fig_6666666_289150_peg_1570 or SEED_fig_6666666_289150_peg_3587 | -
3OAS140: 3-oxoacyl-[acyl-carrier-protein] synthase (n-C14:0) | Dodecanoyl-ACP (n-C12:0ACP) + H+ + Malonyl-[acyl-carrier protein] -> 3-Oxotetradecanoyl-[acyl-carrier protein] + Acyl carrier protein + CO2 | cytosol | 2.3.1.86 | SEED_fig_6666666_289150_peg_1618 or SEED_fig_6666666_289150_peg_1914 or SEED_fig_6666666_289150_peg_3707 | -
3OAR140: 3-oxoacyl-[acyl-carrier-protein] reductase (n-C14:0) | 3-Oxotetradecanoyl-[acyl-carrier protein] + H+ + NADPH <-> (R)-3-Hydroxytetradecanoyl-[acyl-carrier protein] + NADP+ | cytosol | 2.3.1.86 | SEED_fig_6666666_289150_peg_1899 or SEED_fig_6666666_289150_peg_1916 or SEED_fig_6666666_289150_peg_2236 | -
3HAD140: 3-hydroxyacyl-[acyl-carrier-protein] dehydratase (n-C14:0) | (R)-3-Hydroxytetradecanoyl-[acyl-carrier protein] -> H2O + Trans-Tetradec-2-enoyl-[acyl-carrier protein] | cytosol | 4.2.1.59 | SEED_fig_6666666_289150_peg_2616 or SEED_fig_6666666_289150_peg_3706 | -
EAR140x: Enoyl-[acyl-carrier-protein] reductase (NADH) (n-C14:0) | H+ + NADH + Trans-Tetradec-2-enoyl-[acyl-carrier protein] -> Myristoyl-ACP (n-C14:0ACP) + NAD+ | cytosol | 2.3.1.- | SEED_fig_6666666_289150_peg_1570 or SEED_fig_6666666_289150_peg_3587 | -
3OAS160: 3-oxoacyl-[acyl-carrier-protein] synthase (n-C16:0) | H+ + Malonyl-[acyl-carrier protein] + Myristoyl-ACP (n-C14:0ACP) -> 3-Oxohexadecanoyl-[acyl-carrier protein] + Acyl carrier protein + CO2 | cytosol | 2.3.1.86 | SEED_fig_6666666_289150_peg_1618 or SEED_fig_6666666_289150_peg_1914 or SEED_fig_6666666_289150_peg_3707 | -
3OAR160: 3-oxoacyl-[acyl-carrier-protein] reductase (n-C16:0) | 3-Oxohexadecanoyl-[acyl-carrier protein] + H+ + NADPH <-> R-3-hydroxypalmitoyl-[acyl-carrier protein] + NADP+ | cytosol | 2.3.1.86 | SEED_fig_6666666_289150_peg_1899 or SEED_fig_6666666_289150_peg_1916 or SEED_fig_6666666_289150_peg_2236 | -
3HAD160: 3-hydroxyacyl-[acyl-carrier-protein] dehydratase (n-C16:0) | R-3-hydroxypalmitoyl-[acyl-carrier protein] -> H2O + Trans-Hexadec-2-enoyl-[acyl-carrier protein] | cytosol | 4.2.1.59 | SEED_fig_6666666_289150_peg_2616 or SEED_fig_6666666_289150_peg_3706 | -
EAR160x: Enoyl-[acyl-carrier-protein] reductase (NADH) (n-C16:0) | H+ + NADH + Trans-Hexadec-2-enoyl-[acyl-carrier protein] -> NAD+ + Palmitoyl-ACP (n-C16:0ACP) | cytosol | 1.3.1.9 | SEED_fig_6666666_289150_peg_1570 or SEED_fig_6666666_289150_peg_3587 | -
3OAS180: 3-oxoacyl-[acyl-carrier-protein] synthase (n-C18:0) | H+ + Malonyl-[acyl-carrier protein] + Palmitoyl-ACP (n-C16:0ACP) -> 3-Oxooctadecanoyl-[acyl-carrier protein] + Acyl carrier protein + CO2 | cytosol | 2.3.1.41 | SEED_fig_6666666_289150_peg_1618 or SEED_fig_6666666_289150_peg_1914 or SEED_fig_6666666_289150_peg_3707 | -
3OAR180: 3-oxoacyl-[acyl-carrier-protein] reductase (n-C18:0) | 3-Oxooctadecanoyl-[acyl-carrier protein] + H+ + NADPH <-> (R)-3-Hydroxyoctadecanoyl-[acyl-carrier protein] + NADP+ | cytosol | 1.1.1.100 | SEED_fig_6666666_289150_peg_1899 or SEED_fig_6666666_289150_peg_1916 or SEED_fig_6666666_289150_peg_2236 | -
3HAD180: 3-hydroxyacyl-[acyl-carrier-protein] dehydratase (n-C18:0) | (R)-3-Hydroxyoctadecanoyl-[acyl-carrier protein] -> H2O + Trans-octadec-2-enoyl-[acyl-carrier protein] | cytosol | 4.2.1.61 | SEED_fig_6666666_289150_peg_2616 or SEED_fig_6666666_289150_peg_3706 | -
EAR180x: Enoyl-[acyl-carrier-protein] reductase (NADH) (n-C18:0) | H+ + NADH + Trans-octadec-2-enoyl-[acyl-carrier protein] -> NAD+ + Octadecanoyl-ACP (n-C18:0ACP) | cytosol | 1.3.1.9 | SEED_fig_6666666_289150_peg_1570 or SEED_fig_6666666_289150_peg_3587 | -
EAR180y: Enoyl-[acyl-carrier-protein] reductase (NADPH) (n-C18:0) | H+ + NADPH + Trans-octadec-2-enoyl-[acyl-carrier protein] -> NADP+ + Octadecanoyl-ACP (n-C18:0ACP) | cytosol | 1.3.1.10 | SEED_fig_6666666_289150_peg_1570 | -
AACPS1: Acyl-[acyl-carrier-protein] synthetase (n-C14:0) | Acyl carrier protein + ATP + Tetradecanoate (n-C14:0) -> AMP + Myristoyl-ACP (n-C14:0ACP) + Diphosphate | cytosol | 6.2.1.20 | SEED_fig_6666666_289150_peg_1915 or SEED_fig_6666666_289150_peg_585 | -
FA140ACPHi: Fatty-acyl-ACP hydrolase | H2O + Myristoyl-ACP (n-C14:0ACP) -> Acyl carrier protein + H+ + Tetradecanoate (n-C14:0) | cytosol | 3.1.2.14 | SEED_fig_6666666_289150_peg_1463 | -
AACPS2: Acyl-[acyl-carrier-protein] synthetase  (n-C14:1) | Acyl carrier protein + ATP + Tetradecenoate (n-C14:1) -> AMP + Diphosphate + Cis-tetradec-7-enoyl-[acyl-carrier protein] (n-C14:1) | cytosol | 6.2.1.20 | SEED_fig_6666666_289150_peg_1915 or SEED_fig_6666666_289150_peg_585 | -
3OAS161: 3-oxoacyl-[acyl-carrier-protein] synthase (n-C16:1) | H+ + Malonyl-[acyl-carrier protein] + Cis-tetradec-7-enoyl-[acyl-carrier protein] (n-C14:1) -> 3-oxo-cis-palm-9-eoyl-[acyl-carrier protein] + Acyl carrier protein + CO2 | cytosol | 2.3.1.41 | SEED_fig_6666666_289150_peg_1618 or SEED_fig_6666666_289150_peg_3707 | -
3OAR161: 3-oxoacyl-[acyl-carrier-protein] reductase (n-C16:1) | 3-oxo-cis-palm-9-eoyl-[acyl-carrier protein] + H+ + NADPH -> (R)-3-hydroxy-cis-palm-9-eoyl-[acyl-carrier protein] + NADP+ | cytosol | 1.1.1.100 | SEED_fig_6666666_289150_peg_1899 or SEED_fig_6666666_289150_peg_1916 or SEED_fig_6666666_289150_peg_2236 | -
3HAD161: 3-hydroxyacyl-[acyl-carrier-protein] dehydratase (n-C16:1) | (R)-3-hydroxy-cis-palm-9-eoyl-[acyl-carrier protein] -> H2O + Trans-3-cis-9-palmitoleoyl-[acyl-carrier protein] | cytosol | 4.2.1.61 | SEED_fig_6666666_289150_peg_2616 or SEED_fig_6666666_289150_peg_3706 | -
EAR161x: Enoyl-[acyl-carrier-protein] reductase (NADH) (n-C16:1) | H+ + NADH + Trans-3-cis-9-palmitoleoyl-[acyl-carrier protein] -> Cis-hexadec-9-enoyl-[acyl-carrier protein] (n-C16:1) + NAD+ | cytosol | 1.3.1.9 | SEED_fig_6666666_289150_peg_1570 or SEED_fig_6666666_289150_peg_3587 | -
3OAS181: 3-oxoacyl-[acyl-carrier-protein] synthase (n-C18:1) | H+ + Cis-hexadec-9-enoyl-[acyl-carrier protein] (n-C16:1) + Malonyl-[acyl-carrier protein] -> 3-oxo-cis-vacc-11-enoyl-[acyl-carrier protein] + Acyl carrier protein + CO2 | cytosol | 2.3.1.179 | SEED_fig_6666666_289150_peg_1618 or SEED_fig_6666666_289150_peg_1914 or SEED_fig_6666666_289150_peg_3707 | -
3OAR181: 3-oxoacyl-[acyl-carrier-protein] reductase (n-C18:1) | 3-oxo-cis-vacc-11-enoyl-[acyl-carrier protein] + H+ + NADPH -> (R)-3-hydroxy-cis-vacc-11-enoyl-[acyl-carrier protein] + NADP+ | cytosol | 1.1.1.100 | SEED_fig_6666666_289150_peg_1899 or SEED_fig_6666666_289150_peg_1916 or SEED_fig_6666666_289150_peg_2236 | -
3HAD181: 3-hydroxyacyl-[acyl-carrier-protein] dehydratase (n-C18:1) | (R)-3-hydroxy-cis-vacc-11-enoyl-[acyl-carrier protein] -> H2O + Trans-3-cis-11-vacceoyl-[acyl-carrier protein] | cytosol | 4.2.1.61 | SEED_fig_6666666_289150_peg_2616 or SEED_fig_6666666_289150_peg_3706 | -
EAR181x: Enoyl-[acyl-carrier-protein] reductase (NADH) (n-C18:1) | H+ + NADH + Trans-3-cis-11-vacceoyl-[acyl-carrier protein] -> NAD+ + Cis-octadec-11-enoyl-[acyl-carrier protein] (n-C18:1) | cytosol | 1.3.1.9 | SEED_fig_6666666_289150_peg_1570 or SEED_fig_6666666_289150_peg_3587 | -
EAR181y: Enoyl-[acyl-carrier-protein] reductase (NADPH) (n-C18:1) | H+ + NADPH + Trans-3-cis-11-vacceoyl-[acyl-carrier protein] -> NADP+ + Cis-octadec-11-enoyl-[acyl-carrier protein] (n-C18:1) | cytosol | 1.3.1.10 | SEED_fig_6666666_289150_peg_1570 | -
AACPS3: Acyl-[acyl-carrier-protein] synthetase  (n-C16:0) | Acyl carrier protein + ATP + Hexadecanoate (n-C16:0) -> AMP + Palmitoyl-ACP (n-C16:0ACP) + Diphosphate | cytosol | 6.2.1.20 | SEED_fig_6666666_289150_peg_1915 or SEED_fig_6666666_289150_peg_585 | -
FA160ACPHi: Fatty-acyl-ACP hydrolase | H2O + Palmitoyl-ACP (n-C16:0ACP) -> Acyl carrier protein + H+ + Hexadecanoate (n-C16:0) | cytosol | 3.1.2.14 | SEED_fig_6666666_289150_peg_1463 | -
AACPS4: Acyl-[acyl-carrier-protein] synthetase  (n-C16:1) | Acyl carrier protein + ATP + Hexadecenoate (n-C16:1) -> AMP + Cis-hexadec-9-enoyl-[acyl-carrier protein] (n-C16:1) + Diphosphate | cytosol | - | SEED_fig_6666666_289150_peg_1915 or SEED_fig_6666666_289150_peg_585 | -
FA161ACPHi: Fatty-acyl-ACP hydrolase | H2O + Cis-hexadec-9-enoyl-[acyl-carrier protein] (n-C16:1) -> Acyl carrier protein + H+ + Hexadecenoate (n-C16:1) | cytosol | 3.1.2.14 | SEED_fig_6666666_289150_peg_1463 | -
AACPS5: Acyl-[acyl-carrier-protein] synthetase  (n-C18:1) | Acyl carrier protein + ATP + Octadecenoate (n-C18:1) -> AMP + Cis-octadec-11-enoyl-[acyl-carrier protein] (n-C18:1) + Diphosphate | cytosol | - | SEED_fig_6666666_289150_peg_1915 or SEED_fig_6666666_289150_peg_585 | -
AACPS6: Acyl-[acyl-carrier-protein] synthetase  (n-C18:0) | Acyl carrier protein + ATP + Octadecanoate (n-C18:0) -> AMP + Octadecanoyl-ACP (n-C18:0ACP) + Diphosphate | cytosol | 6.2.1.20 | SEED_fig_6666666_289150_peg_1915 or SEED_fig_6666666_289150_peg_585 | -
AACPS7: Acyl-[acyl-carrier-protein] synthetase  (n-C12:0) | Acyl carrier protein + ATP + Dodecanoate (n-C12:0) -> AMP + Dodecanoyl-ACP (n-C12:0ACP) + Diphosphate | cytosol | 6.2.1. | SEED_fig_6666666_289150_peg_1915 or SEED_fig_6666666_289150_peg_585 | -
FA120ACPHi: Fatty-acyl-ACP hydrolase | Dodecanoyl-ACP (n-C12:0ACP) + H2O -> Acyl carrier protein + Dodecanoate (n-C12:0) + H+ | cytosol | 3.1.2.21 | SEED_fig_6666666_289150_peg_1463 | -
AACPS8: Acyl-[acyl-carrier-protein] synthetase  (n-C10:0) | Acyl carrier protein + ATP + Decanoate (n-C10:0) -> AMP + Decanoyl-ACP (n-C10:0ACP) + Diphosphate | cytosol | 6.2.1.20 | SEED_fig_6666666_289150_peg_1915 or SEED_fig_6666666_289150_peg_585 | -
FA100ACPHi: Fatty-acyl-ACP hydrolase | Decanoyl-ACP (n-C10:0ACP) + H2O -> Acyl carrier protein + Decanoate (n-C10:0) + H+ | cytosol | 3.1.2.21 | SEED_fig_6666666_289150_peg_1463 | -
AACPS9: Acyl-[acyl-carrier-protein] synthetase  (n-C8:0) | Acyl carrier protein + ATP + Octanoate (n-C8:0) -> AMP + Octanoyl-ACP (n-C8:0ACP) + Diphosphate | cytosol | 6.2.1. | SEED_fig_6666666_289150_peg_1915 or SEED_fig_6666666_289150_peg_585 | -
FA80ACPHi: Fatty-acyl-ACP hydrolase | H2O + Octanoyl-ACP (n-C8:0ACP) -> Acyl carrier protein + H+ + Octanoate (n-C8:0) | cytosol | 3.1.2.21 | SEED_fig_6666666_289150_peg_1463 | -
EAR161y: Enoyl-[acyl-carrier-protein] reductase (NADPH) (n-C16:1) | H+ + NADPH + Trans-3-cis-9-palmitoleoyl-[acyl-carrier protein] -> Cis-hexadec-9-enoyl-[acyl-carrier protein] (n-C16:1) + NADP+ | cytosol | 1.3.1.10 | SEED_fig_6666666_289150_peg_1570 | -
FA141ACPHi: Fatty-acyl-ACP hydrolase | H2O + Cis-tetradec-7-enoyl-[acyl-carrier protein] (n-C14:1) -> Acyl carrier protein + H+ + Tetradecenoate (n-C14:1) | cytosol | 3.1.2.14 | SEED_fig_6666666_289150_peg_1463 | -
EAR160y: Enoyl-[acyl-carrier-protein] reductase (NADPH) (n-C16:0) | H+ + NADPH + Trans-Hexadec-2-enoyl-[acyl-carrier protein] -> NADP+ + Palmitoyl-ACP (n-C16:0ACP) | cytosol | 1.3.1.10 | SEED_fig_6666666_289150_peg_1570 | -
EAR140y: Enoyl-[acyl-carrier-protein] reductase (NADPH) (n-C14:0) | H+ + NADPH + Trans-Tetradec-2-enoyl-[acyl-carrier protein] -> Myristoyl-ACP (n-C14:0ACP) + NADP+ | cytosol | 2.3.1.86 | SEED_fig_6666666_289150_peg_1570 | -
EAR120y: Enoyl-[acyl-carrier-protein] reductase (NADPH) (n-C12:0) | H+ + NADPH + Trans-Dodec-2-enoyl-[acyl-carrier protein] -> Dodecanoyl-ACP (n-C12:0ACP) + NADP+ | cytosol | 2.3.1.86 | SEED_fig_6666666_289150_peg_1570 | -
EAR100y: Enoyl-[acyl-carrier-protein] reductase (NADPH) (n-C10:0) | H+ + NADPH + Trans-Dec-2-enoyl-[acyl-carrier protein] -> Decanoyl-ACP (n-C10:0ACP) + NADP+ | cytosol | 2.3.1.86 | SEED_fig_6666666_289150_peg_1570 | -
T2DECAI: Trans-2-decenoyl-ACP isomerase | Trans-Dec-2-enoyl-[acyl-carrier protein] <-> Cis-dec-3-enoyl-[acyl-carrier protein] (n-C10:1) | cytosol | - | SEED_fig_6666666_289150_peg_3706 | -
3OAS121: 3-oxoacyl-[acyl-carrier-protein] synthase (n-C12:1) | Cis-dec-3-enoyl-[acyl-carrier protein] (n-C10:1) + H+ + Malonyl-[acyl-carrier protein] -> 3-oxo-cis-dodec-5-enoyl-[acyl-carrier protein] + Acyl carrier protein + CO2 | cytosol | 2.3.1.41 | SEED_fig_6666666_289150_peg_1618 or SEED_fig_6666666_289150_peg_3707 | -
3OAR121: 3-oxoacyl-[acyl-carrier-protein] reductase (n-C12:1) | 3-oxo-cis-dodec-5-enoyl-[acyl-carrier protein] + H+ + NADPH -> (R)-3-hydroxy-cis-dodec-5-enoyl-[acyl-carrier protein] + NADP+ | cytosol | 1.1.1.100 | SEED_fig_6666666_289150_peg_1899 or SEED_fig_6666666_289150_peg_1916 or SEED_fig_6666666_289150_peg_2236 | -
3HAD121: 3-hydroxyacyl-[acyl-carrier-protein] dehydratase (n-C12:1) | (R)-3-hydroxy-cis-dodec-5-enoyl-[acyl-carrier protein] -> H2O + Trans-3-cis-5-dodecenoyl-[acyl-carrier protein] | cytosol | 4.2.1.61 | SEED_fig_6666666_289150_peg_2616 or SEED_fig_6666666_289150_peg_3706 | -
EAR121x: Enoyl-[acyl-carrier-protein] reductase (NADH) (n-C12:1) | H+ + NADH + Trans-3-cis-5-dodecenoyl-[acyl-carrier protein] -> Cis-dodec-5-enoyl-[acyl-carrier protein] (n-C12:1) + NAD+ | cytosol | 1.3.1.9 | SEED_fig_6666666_289150_peg_1570 or SEED_fig_6666666_289150_peg_3587 | -
3OAS141: 3-oxoacyl-[acyl-carrier-protein] synthase (n-C14:1) | Cis-dodec-5-enoyl-[acyl-carrier protein] (n-C12:1) + H+ + Malonyl-[acyl-carrier protein] -> 3-oxo-cis-myristol-7-eoyl-[acyl-carrier protein] + Acyl carrier protein + CO2 | cytosol | 2.3.1.41 | SEED_fig_6666666_289150_peg_1618 or SEED_fig_6666666_289150_peg_3707 | -
3OAR141: 3-oxoacyl-[acyl-carrier-protein] reductase (n-C14:1) | 3-oxo-cis-myristol-7-eoyl-[acyl-carrier protein] + H+ + NADPH -> (R)-3-hydroxy-cis-myristol-7-eoyl-[acyl-carrier protein] + NADP+ | cytosol | 1.1.1.100 | SEED_fig_6666666_289150_peg_1899 or SEED_fig_6666666_289150_peg_1916 or SEED_fig_6666666_289150_peg_2236 | -
3HAD141: 3-hydroxyacyl-[acyl-carrier-protein] dehydratase (n-C14:1) | (R)-3-hydroxy-cis-myristol-7-eoyl-[acyl-carrier protein] -> H2O + Trans-3-cis-7-myristoleoyl-[acyl-carrier protein] | cytosol | 4.2.1.61 | SEED_fig_6666666_289150_peg_2616 or SEED_fig_6666666_289150_peg_3706 | -
EAR141x: Enoyl-[acyl-carrier-protein] reductase (NADH) (n-C14:1) | H+ + NADH + Trans-3-cis-7-myristoleoyl-[acyl-carrier protein] -> NAD+ + Cis-tetradec-7-enoyl-[acyl-carrier protein] (n-C14:1) | cytosol | 1.3.1.9 | SEED_fig_6666666_289150_peg_1570 or SEED_fig_6666666_289150_peg_3587 | -
EAR141y: Enoyl-[acyl-carrier-protein] reductase (NADPH) (n-C14:1) | H+ + NADPH + Trans-3-cis-7-myristoleoyl-[acyl-carrier protein] -> NADP+ + Cis-tetradec-7-enoyl-[acyl-carrier protein] (n-C14:1) | cytosol | 1.3.1.10 | SEED_fig_6666666_289150_peg_1570 | -
EAR121y: Enoyl-[acyl-carrier-protein] reductase (NADPH) (n-C12:1) | H+ + NADPH + Trans-3-cis-5-dodecenoyl-[acyl-carrier protein] -> Cis-dodec-5-enoyl-[acyl-carrier protein] (n-C12:1) + NADP+ | cytosol | 1.3.1.10 | SEED_fig_6666666_289150_peg_1570 | -
EAR80y: Enoyl-[acyl-carrier-protein] reductase (NADPH) (n-C8:0) | H+ + NADPH + Trans-Oct-2-enoyl-[acyl-carrier protein] -> NADP+ + Octanoyl-ACP (n-C8:0ACP) | cytosol | 2.3.1.86 | SEED_fig_6666666_289150_peg_1570 | -
EAR60y: Enoyl-[acyl-carrier-protein] reductase (NADPH) (n-C6:0) | H+ + NADPH + Trans-Hex-2-enoyl-[acyl-carrier protein] -> Hexanoyl-ACP (n-C6:0ACP) + NADP+ | cytosol | 2.3.1.86 | SEED_fig_6666666_289150_peg_1570 | -
EAR40y: Enoyl-[acyl-carrier-protein] reductase (NADPH) (n-C4:0) | But-2-enoyl-[acyl-carrier protein] + H+ + NADPH -> Butyryl-ACP (n-C4:0ACP) + NADP+ | cytosol | 2.3.1.86 | SEED_fig_6666666_289150_peg_1570 | -
ALAALAr: D-alanine-D-alanine ligase (reversible) | 2 D-Alanine + ATP <-> ADP + D-Alanyl-D-alanine + H+ + Phosphate | cytosol | 6.3.2.4 | SEED_fig_6666666_289150_peg_2459 | -
UGMDDS: UDP-N-acetylmuramoyl-L-alanyl-D-glutamyl-meso-2,6-diaminopimeloyl-D-alanyl-D-alanine synthetase | D-Alanyl-D-alanine + ATP + UDP-N-acetylmuramoyl-L-alanyl-D-gamma-glutamyl-meso-2,6-diaminopimelate -> ADP + H+ + Phosphate + UDP-N-acetylmuramoyl-L-alanyl-D-glutamyl-meso-2,6-diaminopimeloyl-D-alanyl-D-alanine | cytosol | 6.3.2.10 | SEED_fig_6666666_289150_peg_2465 | -
PAPPT3: Phospho-N-acetylmuramoyl-pentapeptide-transferase (meso-2,6-diaminopimelate) | Undecaprenyl phosphate + UDP-N-acetylmuramoyl-L-alanyl-D-glutamyl-meso-2,6-diaminopimeloyl-D-alanyl-D-alanine -> Undecaprenyl-diphospho-N-acetylmuramoyl-L-alanyl-D-glutamyl-meso-2,6-diaminopimeloyl-D-alanyl-D-alanine + UMP | cytosol | 2.7.8.13 | SEED_fig_6666666_289150_peg_2464 | -
UAGPT3: UDP-N-acetylglucosamine-N-acetylmuramyl-(pentapeptide)pyrophosphoryl-undecaprenol N-acetylglucosamine transferase | UDP-N-acetyl-D-glucosamine + Undecaprenyl-diphospho-N-acetylmuramoyl-L-alanyl-D-glutamyl-meso-2,6-diaminopimeloyl-D-alanyl-D-alanine -> H+ + Undecaprenyl-diphospho-N-acetylmuramoyl-(N-acetylglucosamine)-L-ala-D-glu-meso-2,6-diaminopimeloyl-D-ala-D-ala + UDP | cytosol | 2.4.1.227 | SEED_fig_6666666_289150_peg_2461 | -
ETHAAL: Ethanolamine ammonia-lyase | Ethanolamine -> Acetaldehyde + Ammonium | cytosol | 4.3.1.7 | SEED_fig_6666666_289150_peg_1702 or SEED_fig_6666666_289150_peg_1703 or (SEED_fig_6666666_289150_peg_1702 and SEED_fig_6666666_289150_peg_1703) | -
FACOAL100t2pp: Fatty-acid-CoA ligase (decanoate transport via vectoral Co-A coupling) | ATP [cytosol] + CoA [cytosol] + Decanoate (n-C10:0) [periplasm] + H+ [periplasm] -> AMP [cytosol] + Decanoyl-CoA (n-C10:0CoA) [cytosol] + H+ [cytosol] + Diphosphate [cytosol] | several | - | SEED_fig_6666666_289150_peg_1620 or SEED_fig_6666666_289150_peg_243 or SEED_fig_6666666_289150_peg_2799 or SEED_fig_6666666_289150_peg_2816 or SEED_fig_6666666_289150_peg_3047 or SEED_fig_6666666_289150_peg_3690 | -
FACOAE100: Fatty-acid-CoA thioesterase (decanoate) | Decanoyl-CoA (n-C10:0CoA) + H2O -> CoA + Decanoate (n-C10:0) + H+ | cytosol | 3.1.2.2 | SEED_fig_6666666_289150_peg_928 | -
FACOAL120t2pp: Fatty-acid-CoA ligase (dodecanoate transport via vectoral Co-A coupling) | ATP [cytosol] + CoA [cytosol] + Dodecanoate (n-C12:0) [periplasm] + H+ [periplasm] -> AMP [cytosol] + Dodecanoyl-CoA (n-C12:0CoA) [cytosol] + H+ [cytosol] + Diphosphate [cytosol] | several | - | SEED_fig_6666666_289150_peg_1620 or SEED_fig_6666666_289150_peg_243 or SEED_fig_6666666_289150_peg_2799 or SEED_fig_6666666_289150_peg_2816 or SEED_fig_6666666_289150_peg_3047 or SEED_fig_6666666_289150_peg_3690 | -
FACOAE120: Fatty-acid-CoA thioesterase (dodecanoate) | Dodecanoyl-CoA (n-C12:0CoA) + H2O -> CoA + Dodecanoate (n-C12:0) + H+ | cytosol | 3.1.2.2 | SEED_fig_6666666_289150_peg_928 | -
FACOAL140t2pp: Fatty-acid-CoA ligase (tetradecanoate transport via vectoral Co-A coupling) | ATP [cytosol] + CoA [cytosol] + H+ [periplasm] + Tetradecanoate (n-C14:0) [periplasm] -> AMP [cytosol] + H+ [cytosol] + Diphosphate [cytosol] + Tetradecanoyl-CoA (n-C14:0CoA) [cytosol] | several | - | SEED_fig_6666666_289150_peg_1620 or SEED_fig_6666666_289150_peg_243 or SEED_fig_6666666_289150_peg_2799 or SEED_fig_6666666_289150_peg_2816 or SEED_fig_6666666_289150_peg_3047 or SEED_fig_6666666_289150_peg_3690 | -
FACOAE140: Fatty-acid-CoA thioesterase (tetradecanoate) | H2O + Tetradecanoyl-CoA (n-C14:0CoA) -> CoA + H+ + Tetradecanoate (n-C14:0) | cytosol | 3.1.2.2 | SEED_fig_6666666_289150_peg_3481 or SEED_fig_6666666_289150_peg_928 | -
FACOAL141t2pp: Fatty-acid-CoA ligase (tetradecenoate transport via vectoral Co-A coupling) | ATP [cytosol] + CoA [cytosol] + H+ [periplasm] + Tetradecenoate (n-C14:1) [periplasm] -> AMP [cytosol] + H+ [cytosol] + Diphosphate [cytosol] + Tetradecenoyl-CoA (n-C14:1CoA) [cytosol] | several | - | SEED_fig_6666666_289150_peg_243 or SEED_fig_6666666_289150_peg_2799 or SEED_fig_6666666_289150_peg_3047 or SEED_fig_6666666_289150_peg_3690 | -
FACOAE141: Fatty-acid-CoA thioesterase (tetradecenoate) | H2O + Tetradecenoyl-CoA (n-C14:1CoA) -> CoA + H+ + Tetradecenoate (n-C14:1) | cytosol | - | SEED_fig_6666666_289150_peg_928 | -
FACOAL160t2pp: Fatty-acid-CoA ligase (hexadecanoate transport via vectoral Co-A coupling) | ATP [cytosol] + CoA [cytosol] + H+ [periplasm] + Hexadecanoate (n-C16:0) [periplasm] -> AMP [cytosol] + H+ [cytosol] + Palmitoyl-CoA (n-C16:0CoA) [cytosol] + Diphosphate [cytosol] | several | - | SEED_fig_6666666_289150_peg_1620 or SEED_fig_6666666_289150_peg_243 or SEED_fig_6666666_289150_peg_2799 or SEED_fig_6666666_289150_peg_2816 or SEED_fig_6666666_289150_peg_3047 or SEED_fig_6666666_289150_peg_3690 | -
FACOAE160: Fatty-acid-CoA thioesterase (hexadecanoate) | H2O + Palmitoyl-CoA (n-C16:0CoA) -> CoA + H+ + Hexadecanoate (n-C16:0) | cytosol | 3.1.2.22 | SEED_fig_6666666_289150_peg_3481 or SEED_fig_6666666_289150_peg_928 | -
FACOAL161t2pp: Fatty-acid-CoA ligase (hexadecenoate transport via vectoral Co-A coupling) | ATP [cytosol] + CoA [cytosol] + H+ [periplasm] + Hexadecenoate (n-C16:1) [periplasm] -> AMP [cytosol] + H+ [cytosol] + Hexadecenoyl-CoA (n-C16:1CoA) [cytosol] + Diphosphate [cytosol] | several | - | SEED_fig_6666666_289150_peg_243 or SEED_fig_6666666_289150_peg_2799 or SEED_fig_6666666_289150_peg_3047 or SEED_fig_6666666_289150_peg_3690 | -
FACOAE161: Fatty-acid-CoA thioesterase (hexadecenoate) | H2O + Hexadecenoyl-CoA (n-C16:1CoA) -> CoA + H+ + Hexadecenoate (n-C16:1) | cytosol | - | SEED_fig_6666666_289150_peg_3481 or SEED_fig_6666666_289150_peg_928 | -
FACOAL180t2pp: Fatty-acid-CoA ligase (octadecanoate transport via vectoral Co-A coupling) | ATP [cytosol] + CoA [cytosol] + H+ [periplasm] + Octadecanoate (n-C18:0) [periplasm] -> AMP [cytosol] + H+ [cytosol] + Diphosphate [cytosol] + Stearoyl-CoA (n-C18:0CoA) [cytosol] | several | - | SEED_fig_6666666_289150_peg_243 or SEED_fig_6666666_289150_peg_2799 or SEED_fig_6666666_289150_peg_3047 or SEED_fig_6666666_289150_peg_3690 | -
FACOAE180: Fatty-acid-CoA thioesterase (octadecanoate) | H2O + Stearoyl-CoA (n-C18:0CoA) -> CoA + H+ + Octadecanoate (n-C18:0) | cytosol | 3.1.2.2 | SEED_fig_6666666_289150_peg_928 | -
FACOAL181t2pp: Fatty-acid-CoA ligase (octadecenoate transport via vectoral Co-A coupling) | ATP [cytosol] + CoA [cytosol] + H+ [periplasm] + Octadecenoate (n-C18:1) [periplasm] -> AMP [cytosol] + H+ [cytosol] + Octadecenoyl-CoA (n-C18:1CoA) [cytosol] + Diphosphate [cytosol] | several | - | SEED_fig_6666666_289150_peg_243 or SEED_fig_6666666_289150_peg_2799 or SEED_fig_6666666_289150_peg_3047 or SEED_fig_6666666_289150_peg_3690 | -
FACOAE181: Fatty-acid-CoA thioesterase (octadecenoate) | H2O + Octadecenoyl-CoA (n-C18:1CoA) -> CoA + H+ + Octadecenoate (n-C18:1) | cytosol | - | SEED_fig_6666666_289150_peg_928 | -
FACOAL60t2pp: Fatty-acid-CoA ligase (hexanoate transport via vectoral Co-A coupling) | ATP [cytosol] + CoA [cytosol] + H+ [periplasm] + Hexanoate (n-C6:0) [periplasm] -> AMP [cytosol] + H+ [cytosol] + Hexanoyl-CoA (n-C6:0CoA) [cytosol] + Diphosphate [cytosol] | several | - | SEED_fig_6666666_289150_peg_1620 or SEED_fig_6666666_289150_peg_243 or SEED_fig_6666666_289150_peg_2799 or SEED_fig_6666666_289150_peg_2816 or SEED_fig_6666666_289150_peg_3047 or SEED_fig_6666666_289150_peg_3690 | -
FACOAE60: Fatty-acid-CoA thioesterase (hexanoate) | H2O + Hexanoyl-CoA (n-C6:0CoA) -> CoA + H+ + Hexanoate (n-C6:0) | cytosol | - | SEED_fig_6666666_289150_peg_928 | -
FACOAL80t2pp: Fatty-acid-CoA ligase (octanoate transport via vectoral Co-A coupling) | ATP [cytosol] + CoA [cytosol] + H+ [periplasm] + Octanoate (n-C8:0) [periplasm] -> AMP [cytosol] + H+ [cytosol] + Octanoyl-CoA (n-C8:0CoA) [cytosol] + Diphosphate [cytosol] | several | - | SEED_fig_6666666_289150_peg_1620 or SEED_fig_6666666_289150_peg_243 or SEED_fig_6666666_289150_peg_2799 or SEED_fig_6666666_289150_peg_2816 or SEED_fig_6666666_289150_peg_3047 or SEED_fig_6666666_289150_peg_3690 | -
FACOAE80: Fatty-acid-CoA thioesterase (octanoate) | H2O + Octanoyl-CoA (n-C8:0CoA) -> CoA + H+ + Octanoate (n-C8:0) | cytosol | - | SEED_fig_6666666_289150_peg_928 | -
G1PACT: Glucosamine-1-phosphate N-acetyltransferase | Acetyl-CoA + D-Glucosamine 1-phosphate -> N-Acetyl-D-glucosamine 1-phosphate + CoA + H+ | cytosol | 2.3.1.157 | SEED_fig_6666666_289150_peg_600 | -
UAGDP: UDP-N-acetylglucosamine diphosphorylase | N-Acetyl-D-glucosamine 1-phosphate + H+ + UTP -> Diphosphate + UDP-N-acetyl-D-glucosamine | cytosol | 2.7.7.23 | SEED_fig_6666666_289150_peg_600 | -
UAGCVT: UDP-N-acetylglucosamine 1-carboxyvinyltransferase | Phosphoenolpyruvate + UDP-N-acetyl-D-glucosamine -> Phosphate + UDP-N-acetyl-3-O-(1-carboxyvinyl)-D-glucosamine | cytosol | 2.5.1.7 | SEED_fig_6666666_289150_peg_2861 | -
UAPGR: UDP-N-acetylenolpyruvoylglucosamine reductase | H+ + NADPH + UDP-N-acetyl-3-O-(1-carboxyvinyl)-D-glucosamine -> NADP+ + UDP-N-acetylmuramate | cytosol | 1.3.1.98 | SEED_fig_6666666_289150_peg_1761 | -
UAMAS: UDP-N-acetylmuramoyl-L-alanine synthetase | L-Alanine + ATP + UDP-N-acetylmuramate -> ADP + H+ + Phosphate + UDP-N-acetylmuramoyl-L-alanine | cytosol | 6.3.2.8 | SEED_fig_6666666_289150_peg_2460 | -
UAMAGS: UDP-N-acetylmuramoyl-L-alanyl-D-glutamate synthetase | ATP + D-Glutamate + UDP-N-acetylmuramoyl-L-alanine -> ADP + H+ + Phosphate + UDP-N-acetylmuramoyl-L-alanyl-D-glutamate | cytosol | 6.3.2.9 | SEED_fig_6666666_289150_peg_2463 | -
UAAGDS: UDP-N-acetylmuramoyl-L-alanyl-D-glutamyl-meso-2,6-diaminopimelate synthetase | Meso-2,6-Diaminoheptanedioate + ATP + UDP-N-acetylmuramoyl-L-alanyl-D-glutamate -> ADP + H+ + Phosphate + UDP-N-acetylmuramoyl-L-alanyl-D-gamma-glutamyl-meso-2,6-diaminopimelate | cytosol | 6.3.2.13 | SEED_fig_6666666_289150_peg_2466 | -
G1PCTYT: Alpha-D-glucose cytidylyltransferase | CTP + D-Glucose 1-phosphate + H+ <-> Diphosphate + CDP-glucose | cytosol | 2.7.7.33 | - | -
CDPGLC46DH: CDP glucose 4 6 dehydratase | CDP-glucose -> H2O + CDP-4-dehydro-6-deoxy-D-glucose | cytosol | 4.2.1.45 | - | -
CDP4D6DGLCRx: CDP 4 dehydro 6 deoxyglucose reductase | H+ + NADH + CDP-4-dehydro-6-deoxy-D-glucose -> H2O + NAD+ + CDP-4-dehydro-3-6-dideoxy-D-glucose | cytosol | - | - | -
CDPABEQS: CDP abequose synthase | H+ + NADH + CDP-4-dehydro-3-6-dideoxy-D-glucose -> NAD+ + CDP-abequose | cytosol | - | - | -
G1PTT: Glucose-1-phosphate thymidylyltransferase | DTTP + D-Glucose 1-phosphate + H+ -> DTDPglucose + Diphosphate | cytosol | 2.7.7.24 | SEED_fig_6666666_289150_peg_2149 or SEED_fig_6666666_289150_peg_2163 | -
TDPGDH: DTDPglucose 4,6-dehydratase | DTDPglucose -> DTDP-4-dehydro-6-deoxy-D-glucose + H2O | cytosol | 4.2.1.46 | SEED_fig_6666666_289150_peg_2151 | -
TDPDRE: DTDP-4-dehydrorhamnose 3,5-epimerase | DTDP-4-dehydro-6-deoxy-D-glucose -> DTDP-4-dehydro-6-deoxy-L-mannose | cytosol | 5.1.3.13 | SEED_fig_6666666_289150_peg_2148 | -
TDPDRR: DTDP-4-dehydrorhamnose reductase | DTDP-4-dehydro-6-deoxy-L-mannose + H+ + NADPH -> DTDP-L-rhamnose + NADP+ | cytosol | 1.1.1.133 | SEED_fig_6666666_289150_peg_2150 | -
GALUi: UTP-glucose-1-phosphate uridylyltransferase (irreversible) | D-Glucose 1-phosphate + H+ + UTP -> Diphosphate + UDPglucose | cytosol | 2.7.7.9 | SEED_fig_6666666_289150_peg_1687 | -
UDPGD: UDPglucose 6-dehydrogenase | H2O + 2 NAD+ + UDPglucose -> 3 H+ + 2 NADH + UDP-D-glucuronate | cytosol | 1.1.1.22 | SEED_fig_6666666_289150_peg_1745 | -
GF6PTA: Glutamine-fructose-6-phosphate transaminase | D-Fructose 6-phosphate + L-Glutamine -> D-Glucosamine 6-phosphate + L-Glutamate | cytosol | 2.6.1.16 | SEED_fig_6666666_289150_peg_601 | -
PGAMT: Phosphoglucosamine mutase | D-Glucosamine 1-phosphate <-> D-Glucosamine 6-phosphate | cytosol | 5.4.2.10 | SEED_fig_6666666_289150_peg_3226 | -
GLUR: Glutamate racemase | D-Glutamate <-> L-Glutamate | cytosol | 5.1.1.3 | SEED_fig_6666666_289150_peg_2253 | -
MAN1PT2: Mannose-1-phosphate guanylyltransferase (GDP) | GDP + H+ + D-Mannose 1-phosphate -> GDP-D-mannose + Phosphate | cytosol | 2.7.7.22 | SEED_fig_6666666_289150_peg_1193 or SEED_fig_6666666_289150_peg_995 | -
MI1PP: Myo-inositol 1-phosphatase | H2O + 1D-myo-Inositol 1-phosphate -> Myo-Inositol + Phosphate | cytosol | 3.1.3.25 | SEED_fig_6666666_289150_peg_1006 | -
OACT: O-antigen Acetyl-Transferase | Acetyl-CoA + Undecaprenyl diphosphate galactose-rhamnose-mannose-abequose -> CoA + Undecaprenyl diphosphate galactose-rhamnose-mannose-abequose-acetyl | cytosol | - | - | -
UDCPDP: Undecaprenyl-diphosphatase | H2O + Undecaprenyl diphosphate -> H+ + Phosphate + Undecaprenyl phosphate | cytosol | - | SEED_fig_6666666_289150_peg_881 | -

Genes: SEED_fig_6666666_289150_peg_2616, SEED_fig_6666666_289150_peg_3706, SEED_fig_6666666_289150_peg_1899, SEED_fig_6666666_289150_peg_1916, SEED_fig_6666666_289150_peg_2236, SEED_fig_6666666_289150_peg_1618, SEED_fig_6666666_289150_peg_1914, SEED_fig_6666666_289150_peg_3707, SEED_fig_6666666_289150_peg_1915, SEED_fig_6666666_289150_peg_585, SEED_fig_6666666_289150_peg_2459, SEED_fig_6666666_289150_peg_1570, SEED_fig_6666666_289150_peg_3587, SEED_fig_6666666_289150_peg_1702, SEED_fig_6666666_289150_peg_1703, SEED_fig_6666666_289150_peg_1463, SEED_fig_6666666_289150_peg_928, SEED_fig_6666666_289150_peg_3481, SEED_fig_6666666_289150_peg_1620, SEED_fig_6666666_289150_peg_243, SEED_fig_6666666_289150_peg_2799, SEED_fig_6666666_289150_peg_2816, SEED_fig_6666666_289150_peg_3047, SEED_fig_6666666_289150_peg_3690, SEED_fig_6666666_289150_peg_600, SEED_fig_6666666_289150_peg_2149, SEED_fig_6666666_289150_peg_2163, SEED_fig_6666666_289150_peg_1687, SEED_fig_6666666_289150_peg_601, SEED_fig_6666666_289150_peg_2253, SEED_fig_6666666_289150_peg_1193, SEED_fig_6666666_289150_peg_995, SEED_fig_6666666_289150_peg_1006, SEED_fig_6666666_289150_peg_2464, SEED_fig_6666666_289150_peg_3226, SEED_fig_6666666_289150_peg_2148, SEED_fig_6666666_289150_peg_2150, SEED_fig_6666666_289150_peg_2151, SEED_fig_6666666_289150_peg_2466, SEED_fig_6666666_289150_peg_2861, SEED_fig_6666666_289150_peg_2461, SEED_fig_6666666_289150_peg_2463, SEED_fig_6666666_289150_peg_2460, SEED_fig_6666666_289150_peg_1761, SEED_fig_6666666_289150_peg_881, SEED_fig_6666666_289150_peg_1745, SEED_fig_6666666_289150_peg_2465